Selenocompound metabolism in Veillonella atypica
Subsystem of 39777.9 (emmamglass/PATHGENN), a genome-scale metabolic model of Veillonella atypica. It holds 9 reactions and 18 genes.
The model file names no subsystems; reactions are grouped by the subsystem or pathway that their identifiers have in BiGG, VMH, KEGG or MetaCyc, so a group may be only a fragment of its pathway.
Identifiers like tfa:BW733_11380 are KEGG genes, often of other species, which seem to stand in for this genome's matching genes.

1. Hydrogen selenide:NADP+ oxidoreductase (rxn32752_c), EC 1.8.1.-, 1.8.1.9
   Selenite + 3 NADPH + 4 H+ <=> Selenide + 3 H2O + 3 NADP  (cytosol)
   Genes: tfa:BW733_11380 or mxe:MYXE_28560

2. Selenide,Water Dikinase (rxn27531_c), EC 2.7.9.3
   H2O + ATP + Selenide <=> Selenophosphate + Phosphate + AMP + H+  (cytosol)
   Genes: vat:B7L28_01740

3. methaneselenol:NADP+ oxidoreductase (rxn16213_c), EC 1.8.1.9
   Methylselenic acid + 2 NADPH + 3 H+ <=> Methaneselenol + 2 H2O + 2 NADP  (cytosol)
   Genes: tfa:BW733_11380 or mxe:MYXE_28560

4. Se-methyl-L-selenocysteine methaneselenol-lyase (deaminating; pyruvate-forming) (rxn16207_c), EC 4.4.1.16
   Se-Methylselenocysteine + H2O <=> NH3 + Pyruvate + Methaneselenol  (cytosol)
   Genes: idt:C5610_00770

5. Selenocystathionine L-homocysteine-lyase (deaminating) (rxn03379_c), EC 4.4.1.8
   H2O + Selenocystathionine <=> NH3 + Pyruvate + Selenohomocysteine  (cytosol)
   Genes: vat:B7L28_01500 or vat:B7L28_08860

6. 5-methyltetrahydropteroyltri-L-glutamate:L-selenohomocysteine Se-methyltransferase (rxn16206_c), EC 2.1.1.13, 2.1.1.14
   5-Methyltetrahydropteroyltri-L-glutamate + Selenohomocysteine <=> Tetrahydropteroyltri-L-glutamate + Selenomethionine  (cytosol)
   Genes: eel:EUBELI_01383 or daa:AKL17_2636 or vat:B7L28_09390 or vat:B7L28_03000

7. Selenomethionine methanethiol-lyase (deaminating) (rxn03263_c), EC 4.4.1.1, 4.4.1.11
   Selenomethionine + H2O <=> Methaneselenol + NH3 + 2-Oxobutyrate  (cytosol)
   Genes: idt:C5610_00770

8. ATP:selenate adenylyltransferase (rxn23129_c), EC 2.7.7.4
   Selenate + ATP <=> Adenylylselenate + PPi  (cytosol)
   Genes: gao:A2G06_08380 or gur:Gura_3828 or bob:GN304_01215 or bgz:XH91_06245 or rha:RHA1_ro01267 or gbm:Gbem_1629 or rpc:RPC_4017

9. O-phosphorylhomoserine phosphate-lyase (adding selenocysteine) (rxn31264_c), EC 2.5.1.48
   O-Phosphorylhomoserine + Selenocysteine <=> Phosphate + Selenocystathionine  (cytosol)
   Genes: vat:B7L28_01495